Transport in Limosilactobacillus reuteri
Subsystem of Lactobacillus reuteri strain KLR2006 (Tjmoutinho/Lactobacillus), a genome-scale metabolic model of Limosilactobacillus reuteri. It holds 89 reactions and 57 genes.
The model file names no subsystems; reactions are grouped by the subsystem or pathway that their identifiers have in BiGG, VMH, KEGG or MetaCyc, so a group may be only a fragment of its pathway.

1. hydrogenase (ubiquinone-8: 2 protons), EC 1.18.99.1
   2 H+ [cytosol] + H2 [cytosol] + Ubiquinone-8 [cytosol] => 2 H+ [extracellular] + Ubiquinol-8 [cytosol]
   Genes: 1598_._306_._peg_._179

2. L-methionine R-oxide transport via ABC system
   H2O [cytosol] + ATP [cytosol] + L-methionine R-oxide [extracellular] => ADP [cytosol] + Phosphate [cytosol] + H+ [cytosol] + L-methionine R-oxide [cytosol]
   Genes: (1598_._306_._peg_._200 or 1598_._306_._peg_._466 or 1598_._306_._peg_._59) and 1598_._306_._peg_._198

3. Lead (Pb+2) ABC transporter
   H2O [cytosol] + ATP [cytosol] + Pb [cytosol] => ADP [cytosol] + Phosphate [cytosol] + H+ [cytosol] + Pb [extracellular]
   Genes: 1598_._306_._peg_._185 or 1598_._306_._peg_._1850 or 1598_._306_._peg_._689

4. glycine transport in/out via proton symport, EC 2.A.3.1.-
   Glycine [extracellular] + H+ [extracellular] <=> Glycine [cytosol] + H+ [cytosol]
   Genes: 1598_._306_._peg_._1111 or 1598_._306_._peg_._872

5. salicin transport via PEP:Pyr PTS
   Phosphoenolpyruvate [cytosol] + Salicin [extracellular] <=> Pyruvate [cytosol] + Salicin-6P [cytosol]
   Genes: 1598_._306_._peg_._1257 or 1598_._306_._peg_._1873

6. D-glucosamine transport via PEP:Pyr PTS
   Phosphoenolpyruvate [cytosol] + GLUM [extracellular] <=> Pyruvate [cytosol] + D-Glucosamine phosphate [cytosol]
   Genes: 1598_._306_._peg_._1257 or 1598_._306_._peg_._1873

7. D-fructose transport via PEP:Pyr PTS
   Phosphoenolpyruvate [cytosol] + D-Fructose [extracellular] <=> Pyruvate [cytosol] + D-fructose-1-phosphate [cytosol]
   Genes: 1598_._306_._peg_._1257 or 1598_._306_._peg_._1873

8. mannitol transport via PEP:Pyr PTS
   Phosphoenolpyruvate [cytosol] + D-Mannitol [extracellular] <=> Pyruvate [cytosol] + D-mannitol-1-phosphate [cytosol]
   Genes: 1598_._306_._peg_._1257 or 1598_._306_._peg_._1873

9. maltose transport via PEP:Pyr PTS
   Phosphoenolpyruvate [cytosol] + Maltose [extracellular] <=> Pyruvate [cytosol] + maltose-6-phosphate [cytosol]
   Genes: 1598_._306_._peg_._1257 or 1598_._306_._peg_._1873

10. sucrose transport via PEP:Pyr PTS
   Phosphoenolpyruvate [cytosol] + Sucrose [extracellular] <=> Pyruvate [cytosol] + 6-Phosphosucrose [cytosol]
   Genes: 1598_._306_._peg_._1257 or 1598_._306_._peg_._1873

11. Galactitol transport via PEP:Pyr PTS
   Phosphoenolpyruvate [cytosol] + Dulcose [extracellular] <=> Pyruvate [cytosol] + Galactitol 1-phosphate [cytosol]
   Genes: (1598_._306_._peg_._1257 or 1598_._306_._peg_._1873) and 1598_._306_._peg_._850

12. N-Acetyl-D-glucosamine transport via PEP:Pyr PTS
   Phosphoenolpyruvate [cytosol] + N-Acetyl-D-glucosamine [extracellular] <=> Pyruvate [cytosol] + N-Acetyl-D-glucosamine 6-phosphate [cytosol]
   Genes: 1598_._306_._peg_._1257 or 1598_._306_._peg_._1873

13. arbutin transport via PEP:Pyr PTS
   Phosphoenolpyruvate [cytosol] + Ursin [extracellular] <=> Pyruvate [cytosol] + Arbutin-6P [cytosol]
   Genes: 1598_._306_._peg_._1257 or 1598_._306_._peg_._1873

14. D-sorbitol transport via PEP:Pyr PTS
   Phosphoenolpyruvate [cytosol] + Sorbitol [extracellular] <=> Pyruvate [cytosol] + Sorbitol 6-phosphate [cytosol]
   Genes: 1598_._306_._peg_._1257 or 1598_._306_._peg_._1873

15. D-mannose transport via PEP:Pyr PTS
   Phosphoenolpyruvate [cytosol] + D-Mannose [extracellular] <=> Pyruvate [cytosol] + D-mannose-6-phosphate [cytosol]
   Genes: 1598_._306_._peg_._1257 or 1598_._306_._peg_._1873

16. D-glucose transport via PEP:Pyr PTS
   D-Glucose [extracellular] + Phosphoenolpyruvate [cytosol] <=> Pyruvate [cytosol] + D-glucose-6-phosphate [cytosol]
   Genes: 1598_._306_._peg_._1257 or 1598_._306_._peg_._1873

17. trehalose transport via PEP:Pyr PTS
   Phosphoenolpyruvate [cytosol] + TRHL [extracellular] <=> Pyruvate [cytosol] + Trehalose 6-phosphate [cytosol]
   Genes: 1598_._306_._peg_._1257 or 1598_._306_._peg_._1873

18. cellobiose transport via PEP:Pyr PTS
   Phosphoenolpyruvate [cytosol] + CELB [extracellular] <=> Pyruvate [cytosol] + cellobiose 6-phoshate [cytosol]
   Genes: 1598_._306_._peg_._238

19. Cadmium-translocating P-type ATPase, EC 3.6.3.3, 3.6.3.46, 3.A.3.-.-
   H2O [cytosol] + ATP [cytosol] + Cd2+ [cytosol] => ADP [cytosol] + Phosphate [cytosol] + H+ [cytosol] + Cd2+ [extracellular]
   Genes: 1598_._306_._peg_._185 or 1598_._306_._peg_._1850 or 1598_._306_._peg_._689

20. H2Ot5
   H2O [cytosol] => H2O [extracellular]

21. Na+/glutamate symport
   L-Glutamate [extracellular] + Na+ [extracellular] <=> L-Glutamate [cytosol] + Na+ [cytosol]
   Genes: 1598_._306_._peg_._66

22. L-arabinose transport via proton symport
   H+ [extracellular] + L-Arabinose [extracellular] <=> H+ [cytosol] + L-Arabinose [cytosol]
   Genes: 1598_._306_._peg_._155

23. D-gluconate transport via proton symport, reversible
   H+ [extracellular] + GLCN [extracellular] <=> H+ [cytosol] + GLCN [cytosol]
   Genes: 1598_._306_._peg_._10

24. Ammonia transport via diffusion
   NH3 [extracellular] <=> NH3 [cytosol]
   Genes: 1598_._306_._peg_._1419

25. arginine/ornithine antiporter
   L-Arginine [extracellular] + Ornithine [cytosol] <=> L-Arginine [cytosol] + Ornithine [extracellular]
   Genes: 1598_._306_._peg_._1460 or 1598_._306_._peg_._1461 or 1598_._306_._peg_._1862 or 1598_._306_._peg_._1863 or 1598_._306_._peg_._379 or 1598_._306_._peg_._380 or 1598_._306_._peg_._544

26. iron (II) transport via ABC system
   H2O [cytosol] + ATP [cytosol] + Fe2+ [extracellular] => ADP [cytosol] + Phosphate [cytosol] + H+ [cytosol] + Fe2+ [cytosol]
   Genes: 1598_._306_._peg_._285

27. phosphate-transporting ATPase, EC 3.6.3.27, 3.A.1.7.-, 7.3.2.1
   H2O [cytosol] + ATP [cytosol] + Phosphate [extracellular] <=> ADP [cytosol] + 2 Phosphate [cytosol] + H+ [cytosol]
   Genes: 1598_._306_._peg_._711 and 1598_._306_._peg_._712 and 1598_._306_._peg_._713 and 1598_._306_._peg_._714

28. nonpolar-amino-acid-transporting ATPase, EC 3.6.3.22
   H2O [cytosol] + ATP [cytosol] + L-Methionine [extracellular] => ADP [cytosol] + Phosphate [cytosol] + L-Methionine [cytosol] + H+ [cytosol]
   Genes: (1598_._306_._peg_._200 or 1598_._306_._peg_._466 or 1598_._306_._peg_._59) and 1598_._306_._peg_._198

29. cytochrome oxidase bo3 (ubiquinol-8: 2.5 protons)
   0.5 O2 [cytosol] + 2.5 H+ [cytosol] + Ubiquinol-8 [cytosol] => H2O [cytosol] + 2.5 H+ [extracellular] + Ubiquinone-8 [cytosol]
   Genes: 1598_._306_._peg_._179 and 1598_._306_._peg_._180

30. zinc transport via ABC system, EC 3.A.1.15.-, 7.2.2.s
   H2O [cytosol] + ATP [cytosol] + Zn2+ [extracellular] => ADP [cytosol] + Phosphate [cytosol] + Zn2+ [cytosol] + H+ [cytosol]
   Genes: 1598_._306_._peg_._252

31. NADH dehydrogenase (demethylmenaquinone-8 & 2.8 protons), EC 1.6.5.3
   NADH [cytosol] + 3.8 H+ [cytosol] + 2-Demethylmenaquinone 8 [cytosol] <=> NAD [cytosol] + 2.8 H+ [extracellular] + 2-Demethylmenaquinol 8 [cytosol]
   Genes: 1598_._306_._peg_._1582 or 1598_._306_._peg_._1583

32. D-serine transport via proton symport, EC 2.A.3.1.-
   H+ [extracellular] + D-Serine [extracellular] <=> H+ [cytosol] + D-Serine [cytosol]
   Genes: 1598_._306_._peg_._1111 or 1598_._306_._peg_._872

33. SERt2, EC 2.A.42.-.-
   L-Serine [extracellular] + H+ [extracellular] <=> L-Serine [cytosol] + H+ [cytosol]
   Genes: 1598_._306_._peg_._1111 or 1598_._306_._peg_._872

34. D-xylose transport in via proton symport
   H+ [extracellular] + Xylose [extracellular] <=> H+ [cytosol] + Xylose [cytosol]
   Genes: 1598_._306_._peg_._155

35. D-methionine transport via ABC system, EC 7.4.2.j
   H2O [cytosol] + ATP [cytosol] + D-Methionine [extracellular] => ADP [cytosol] + Phosphate [cytosol] + H+ [cytosol] + D-Methionine [cytosol]
   Genes: (1598_._306_._peg_._200 or 1598_._306_._peg_._466 or 1598_._306_._peg_._59) and 1598_._306_._peg_._198

36. Xanthine ion-coupled transport, EC 2.A.40.-.-
   H+ [extracellular] + XAN [extracellular] <=> H+ [cytosol] + XAN [cytosol]
   Genes: 1598_._306_._peg_._377

37. NADH dehydrogenase (ubiquinone-8 & 3.5 protons), EC 1.6.5.3
   NADH [cytosol] + 4.5 H+ [cytosol] + Ubiquinone-8 [cytosol] <=> NAD [cytosol] + 3.5 H+ [extracellular] + Ubiquinol-8 [cytosol]
   Genes: 1598_._306_._peg_._1582 or 1598_._306_._peg_._1583

38. riboflavin transport in via proton symport
   H+ [extracellular] + Riboflavin [extracellular] <=> H+ [cytosol] + Riboflavin [cytosol]
   Genes: 1598_._306_._peg_._1738

39. D-alanine transport via proton symport, EC 2.A.3.1.-
   H+ [extracellular] + D-Alanine [extracellular] <=> H+ [cytosol] + D-Alanine [cytosol]
   Genes: (1598_._306_._peg_._1111 or 1598_._306_._peg_._872) or (1598_._306_._peg_._1111 or 1598_._306_._peg_._872)

40. D-galactose transport in via proton symport
   H+ [extracellular] + Galactose [extracellular] <=> H+ [cytosol] + Galactose [cytosol]
   Genes: 1598_._306_._peg_._155 or 1598_._306_._peg_._1541

41. Na+/malate symporter
   L-Malate [extracellular] + Na+ [extracellular] <=> L-Malate [cytosol] + Na+ [cytosol]
   Genes: 1598_._306_._peg_._1625

42. Maltose permease MAL31, EC 2.A.56.-.-
   H+ [extracellular] + L-Malate [extracellular] <=> H+ [cytosol] + L-Malate [cytosol]
   Genes: 1598_._306_._peg_._1625

43. L-lysine reversible transport via proton symport
   L-Lysine [extracellular] + H+ [extracellular] <=> L-Lysine [cytosol] + H+ [cytosol]
   Genes: 1598_._306_._peg_._1662

44. ATP phosphohydrolase (ferric-ion-transporting), EC 3.6.3.30, 7.2.2.e
   H2O [cytosol] + ATP [cytosol] + fe3 [extracellular] => ADP [cytosol] + Phosphate [cytosol] + H+ [cytosol] + fe3 [cytosol]

45. Proton sodium antiport
   H+ [cytosol] + Na+ [extracellular] <=> H+ [extracellular] + Na+ [cytosol]
   Genes: 1598_._306_._peg_._208 or 1598_._306_._peg_._844 or (1598_._306_._peg_._1447 and 1598_._306_._peg_._844)

46. manganese transport in via proton symport, EC 2.A.55.-.-
   Mn2+ [extracellular] + H+ [extracellular] => Mn2+ [cytosol] + H+ [cytosol]
   Genes: 1598_._306_._peg_._726 or 1598_._306_._peg_._891

47. cobalt transport in/out via permease (no H+)
   Co2+ [cytosol] <=> Co2+ [extracellular]
   Genes: 1598_._306_._peg_._374

48. Nitrate reductase (Ubiquinol-8), EC 1.7.99.4
   2 H+ [cytosol] + Nitrate [cytosol] + Ubiquinol-8 [cytosol] => H2O [cytosol] + 2 H+ [extracellular] + Nitrite [cytosol] + Ubiquinone-8 [cytosol]
   Genes: 1598_._306_._peg_._914 and 1598_._306_._peg_._915 and 1598_._306_._peg_._916 and 1598_._306_._peg_._917

49. Nitrate reductase (Menaquinol-8)
   2 H+ [cytosol] + Nitrate [cytosol] + Menaquinol 8 [cytosol] <=> H2O [cytosol] + 2 H+ [extracellular] + Nitrite [cytosol] + Menaquinone 8 [cytosol]
   Genes: 1598_._306_._peg_._914 and 1598_._306_._peg_._915 and 1598_._306_._peg_._916 and 1598_._306_._peg_._917

50. NADH dehydrogenase (menaquinone-8 & 2 protons), EC 1.6.5.3
   NADH [cytosol] + 3 H+ [cytosol] + Menaquinone 8 [cytosol] => NAD [cytosol] + 2 H+ [extracellular] + Menaquinol 8 [cytosol]
   Genes: 1598_._306_._peg_._1582 or 1598_._306_._peg_._1583

51. cytochrome oxidase bd (menaquinol-8: 2 protons)
   0.5 O2 [cytosol] + 2 H+ [cytosol] + Menaquinol 8 [cytosol] => H2O [cytosol] + 2 H+ [extracellular] + Menaquinone 8 [cytosol]
   Genes: 1598_._306_._peg_._179 or 1598_._306_._peg_._180

52. L-methionine S-oxide transport via ABC system
   H2O [cytosol] + ATP [cytosol] + L-Methionine S-oxide [extracellular] => ADP [cytosol] + Phosphate [cytosol] + H+ [cytosol] + L-Methionine S-oxide [cytosol]
   Genes: (1598_._306_._peg_._200 or 1598_._306_._peg_._466 or 1598_._306_._peg_._59) and 1598_._306_._peg_._198

53. chlorideion transport out via diffusion
   Cl- [cytosol] <=> Cl- [extracellular]
   Genes: 1598_._306_._peg_._1268

54. Transport of a-ketoglutarate, extracellular, EC 2.A.1.6.-
   2-Oxoglutarate [extracellular] + H+ [extracellular] <=> 2-Oxoglutarate [cytosol] + H+ [cytosol]
   Genes: 1598_._306_._peg_._1625

55. Mercury (Hg+2) ABC transporter
   H2O [cytosol] + ATP [cytosol] + Hg2+ [cytosol] => ADP [cytosol] + Phosphate [cytosol] + H+ [cytosol] + Hg2+ [extracellular]
   Genes: 1598_._306_._peg_._185 or 1598_._306_._peg_._1850 or 1598_._306_._peg_._689

56. Hypoxanthine ion-coupled transport
   H+ [extracellular] + HYXN [extracellular] <=> H+ [cytosol] + HYXN [cytosol]
   Genes: 1598_._306_._peg_._172

57. Biotin ABC transporter
   H2O [cytosol] + ATP [cytosol] + BIOT [extracellular] => ADP [cytosol] + Phosphate [cytosol] + H+ [cytosol] + BIOT [cytosol]
   Genes: 1598_._306_._peg_._1714

58. O2 transport via diffusion
   O2 [extracellular] <=> O2 [cytosol]

59. Uracil permease, EC 2.A.40.-.-
   H+ [extracellular] + Uracil [extracellular] <=> H+ [cytosol] + Uracil [cytosol]
   Genes: 1598_._306_._peg_._1876

60. ATP phosphohydrolase (polar-amino-acid-importing), EC 3.6.3.21, 7.4.2.1
   H2O [cytosol] + ATP [cytosol] + L-Glutamine [extracellular] => ADP [cytosol] + Phosphate [cytosol] + L-Glutamine [cytosol] + H+ [cytosol]
   Genes: 1598_._306_._peg_._1651

61. Potassium uptake, EC 1.A.1.-.-
   K+ [extracellular] <=> K+ [cytosol]
   Genes: 1598_._306_._peg_._779

62. thiamine transport via ABC system, EC 7.6.2.p
   H2O [cytosol] + ATP [cytosol] + Thiamin [extracellular] => ADP [cytosol] + Phosphate [cytosol] + H+ [cytosol] + Thiamin [cytosol]
   Genes: 1598_._306_._peg_._841 and 1598_._306_._peg_._842

63. CO2 transporter via diffusion
   CO2 [extracellular] <=> CO2 [cytosol]

64. Dephospho-CoA transporter
   2 H+ [extracellular] + Dephospho-CoA [extracellular] => 2 H+ [cytosol] + Dephospho-CoA [cytosol]

65. sulfate transport in via proton symport, EC 2.A.53.-.-
   Sulfate [extracellular] + H+ [extracellular] => Sulfate [cytosol] + H+ [cytosol]

66. 4-Hydroxybenzoate transport via proton symport
   H+ [extracellular] + 4-Hydroxybenzoate [extracellular] => H+ [cytosol] + 4-Hydroxybenzoate [cytosol]

67. Branched chain amino acid:H+ symporter (Leucine)
   H+ [extracellular] + L-Leucine [extracellular] => H+ [cytosol] + L-Leucine [cytosol]

68. Menaquinone transport
   Menaquinone 7 [extracellular] => Menaquinone 7 [cytosol]

69. oligopeptide-transporting ATPase, EC 3.6.3.23, 3.A.1.5.-
   H2O [cytosol] + ATP [cytosol] + Ala-Leu [extracellular] => ADP [cytosol] + Phosphate [cytosol] + H+ [cytosol] + Ala-Leu [cytosol]

70. Heme transport via ABC system
   H2O [cytosol] + ATP [cytosol] + Heme [extracellular] => ADP [cytosol] + Phosphate [cytosol] + Heme [cytosol] + H+ [cytosol]

71. spermidine transport via ABC system, EC 3.6.3.31
   H2O [cytosol] + ATP [cytosol] + Spermidine [extracellular] => ADP [cytosol] + Phosphate [cytosol] + H+ [cytosol] + Spermidine [cytosol]

72. ATP phosphohydrolase (polar-amino-acid-importing), EC 3.6.3.21
   H2O [cytosol] + ATP [cytosol] + L-Cysteine [extracellular] => ADP [cytosol] + Phosphate [cytosol] + H+ [cytosol] + L-Cysteine [cytosol]

73. oxidized glutathione irreversible uniport
   Oxidized glutathione [extracellular] => Oxidized glutathione [cytosol]

74. L-tryptophan transport in via proton symport, EC 2.A.3.1.-
   L-Tryptophan [extracellular] + H+ [extracellular] => L-Tryptophan [cytosol] + H+ [cytosol]

75. Octadecanoate transport via proton symport
   H+ [extracellular] + ocdca [extracellular] => H+ [cytosol] + ocdca [cytosol]

76. folate transport via proton simport
   H+ [extracellular] + Folate [extracellular] => H+ [cytosol] + Folate [cytosol]

77. Branched chain amino acid:H+ symporter (Isoleucine)
   H+ [extracellular] + L-Isoleucine [extracellular] => H+ [cytosol] + L-Isoleucine [cytosol]

78. Guanosine ion-coupled transport
   H+ [extracellular] + Guanosine [extracellular] => H+ [cytosol] + Guanosine [cytosol]

79. calcium transport in/out via proton antiporter, EC 2.A.19.-.-
   Ca2+ [extracellular] + H+ [cytosol] => Ca2+ [cytosol] + H+ [extracellular]

80. PHEt6, EC 2.A.3.1.-
   L-Phenylalanine [extracellular] + H+ [extracellular] => L-Phenylalanine [cytosol] + H+ [cytosol]

81. TYRt6, EC 2.A.3.1.-
   H+ [extracellular] + L-Tyrosine [extracellular] => H+ [cytosol] + L-Tyrosine [cytosol]

82. HISt2
   H+ [extracellular] + L-Histidine [extracellular] => H+ [cytosol] + L-Histidine [cytosol]

83. NADP transporter
   NADP [extracellular] => NADP [cytosol]

84. CoA transporter
   CoA [extracellular] => CoA [cytosol]

85. L-valine transport in via proton symport
   H+ [extracellular] + L-Valine [extracellular] => H+ [cytosol] + L-Valine [cytosol]

86. Copper transport via ABC system
   H2O [cytosol] + ATP [cytosol] + Cu2+ [extracellular] => ADP [cytosol] + Phosphate [cytosol] + Cu2+ [cytosol] + H+ [cytosol]
   Genes: 1598_._306_._peg_._185 or 1598_._306_._peg_._1850 or 1598_._306_._peg_._689

87. Copper-transporting ATPase, EC 3.6.3.-, 3.6.3.4, 3.A.3.-.-
   H2O [cytosol] + ATP [cytosol] + Cu2+ [cytosol] => ADP [cytosol] + Phosphate [cytosol] + Cu2+ [extracellular] + H+ [cytosol]
   Genes: 1598_._306_._peg_._185 or 1598_._306_._peg_._1850 or 1598_._306_._peg_._689

88. Mg2+-importing ATPase, EC 3.6.3.2, 7.2.2.m
   H2O [cytosol] + ATP [cytosol] + Mg [extracellular] => ADP [cytosol] + Phosphate [cytosol] + H+ [cytosol] + Mg [cytosol]

89. magnesium transport in/out via permease (no H+), EC 1.A.35.-.-
   Mg [cytosol] <=> Mg [extracellular]
   Genes: 1598_._306_._peg_._374

Genes: 1598_._306_._peg_._179, 1598_._306_._peg_._200, 1598_._306_._peg_._466, 1598_._306_._peg_._59, 1598_._306_._peg_._198, 1598_._306_._peg_._185, 1598_._306_._peg_._1850, 1598_._306_._peg_._689, 1598_._306_._peg_._1111, 1598_._306_._peg_._872, 1598_._306_._peg_._1257, 1598_._306_._peg_._1873, 1598_._306_._peg_._66, 1598_._306_._peg_._155, 1598_._306_._peg_._10, 1598_._306_._peg_._1419, 1598_._306_._peg_._1460, 1598_._306_._peg_._1461, 1598_._306_._peg_._1862, 1598_._306_._peg_._1863, 1598_._306_._peg_._379, 1598_._306_._peg_._380, 1598_._306_._peg_._544, 1598_._306_._peg_._285, 1598_._306_._peg_._711, 1598_._306_._peg_._712, 1598_._306_._peg_._713, 1598_._306_._peg_._714, 1598_._306_._peg_._180, 1598_._306_._peg_._252, 1598_._306_._peg_._1582, 1598_._306_._peg_._1583, 1598_._306_._peg_._850, 1598_._306_._peg_._377, 1598_._306_._peg_._1738, 1598_._306_._peg_._1541, 1598_._306_._peg_._1625, 1598_._306_._peg_._1662, 1598_._306_._peg_._208, 1598_._306_._peg_._844, 1598_._306_._peg_._1447, 1598_._306_._peg_._914, 1598_._306_._peg_._915, 1598_._306_._peg_._916, 1598_._306_._peg_._917, 1598_._306_._peg_._726, 1598_._306_._peg_._891, 1598_._306_._peg_._374, 1598_._306_._peg_._1268, 1598_._306_._peg_._172, 1598_._306_._peg_._1714, 1598_._306_._peg_._1876, 1598_._306_._peg_._1651, 1598_._306_._peg_._779, 1598_._306_._peg_._841, 1598_._306_._peg_._842, 1598_._306_._peg_._238